One subsystem of Lactobacillus delbrueckii subsp. bulgaricus strain CRL871 (Tjmoutinho/Lactobacillus), a genome-scale metabolic model of Lactobacillus delbrueckii subsp. bulgaricus: 7 reactions and 9 genes.
The model file names no subsystems; reactions are grouped by the subsystem or pathway that their identifiers have in BiGG, VMH, KEGG or MetaCyc, so a group may be only a fragment of its pathway.

reaction | equation | compartment | EC | gene rule | PMID
N6-Acetyl-LL-2,6-diaminoheptanedioate amidohydrolase | H2O + N-acetyl-LL-2,6-diaminopimelate <-> Acetate + LL-2,6-Diaminopimelate | cytosol | 3.5.1.47 | 1585_._12_._peg_._796 or 1585_._12_._peg_._797 | -
LL-2,6-Diaminoheptanedioate 2-epimerase | LL-2,6-Diaminopimelate <-> meso-2,6-Diaminopimelate | cytosol | 5.1.1.7 | 1585_._12_._peg_._803 | -
meso-2,6-diaminoheptanedioate carboxy-lyase (L-lysine-forming) | H+ + meso-2,6-Diaminopimelate -> CO2 + L-Lysine | cytosol | 4.1.1.20 | 1585_._12_._peg_._1064 or 1585_._12_._peg_._1065 or 1585_._12_._peg_._1675 or 1585_._12_._peg_._1676 | -
UDP-N-acetylmuramoyl-L-alanyl-D-glutamate:(L)-meso-2,6-diaminoheptanedioate gamma-ligase (ADP-forming) | ATP + meso-2,6-Diaminopimelate + UDP-N-acetylmuramoyl-L-alanyl-D-glutamate -> ADP + Phosphate + H+ + UDP-N-acetylmuramoyl-L-alanyl-D-gamma-glutamyl-meso-2-6-diaminopimelate | cytosol | 6.3.2.13 | - | -
UDP-N-acetylmuramoyl-L-alanyl-D-glutamyl-meso-2,6-diaminoheptanedioate:D-alanyl-D-alanine ligase(ADP-forming) | ATP + Ala-Ala + UDP-N-acetylmuramoyl-L-alanyl-D-gamma-glutamyl-meso-2-6-diaminopimelate -> ADP + Phosphate + H+ + UDP-N-acetylmuramoyl-L-alanyl-D-glutamyl-6-carboxy-L-lysyl-D-alanyl- D-alanine | cytosol | 6.3.2.10, 6.3.2.15 | - | -
rxn03012 | L-2-Amino-6-oxopimelate -> H2O + H+ + tetrahydrodipicolinate | cytosol | 3.5.99.- | - | -
Acetyl-CoA:L-2,3,4,5-tetrahydrodipicolinate N2-acetyltransferase | H2O + Acetyl-CoA + tetrahydrodipicolinate <-> CoA + L-2-Acetamido-6-oxopimelate | cytosol | 2.3.1.89 | 1585_._12_._peg_._798 or 1585_._12_._peg_._799 | -

Subsystem: Lysine biosynthesis